407148.6 (emmamglass/PATHGENN): Phenylalanine, tyrosine and tryptophan biosynthesis
Organism: Campylobacter jejuni subsp. jejuni 81116
18 reactions and 21 genes.
The model file names no subsystems; reactions are grouped by the subsystem or pathway that their identifiers have in BiGG, VMH, KEGG or MetaCyc, so a group may be only a fragment of its pathway.
Gene identifiers with a prefix, such as pub:SAR11_1068, appear to be sequence matches in KEGG and can belong to other species.

- Pretyrosine + H+ -> L-Phenylalanine + H2O + CO2 in the cytosol. L-Arogenate hydro-lyase (decarboxylating) (EC 4.2.1.51, 4.2.1.91), encoded by pub:SAR11_1068 or fth:FTH_0181 or cju:C8J_0293 or ror:RORB6_24320 or peg:E5R92_00700.
- H2O + Phosphoenolpyruvate + D-Erythrose4-phosphate -> DAHP + Phosphate in the cytosol. Dahpsyn-Rxn.N (EC 2.5.1.54, 4.1.2.15), encoded by cjj:CJJ81176_0739.
- DAHP -> Phosphate + 5-Dehydroquinate in the cytosol. 3-Dehydroquinate-Synthase-Rxn.D (EC 4.2.3.4), encoded by cju:C8J_0945.
- 5-Dehydroquinate <-> 3-Dehydroshikimate + H2O in the cytosol. 3-DEHYDROQUINATE-DEHYDRATASE-RXN (EC 4.2.1.10), encoded by cje:Cj0066c.
- Shikimate + NADP <-> NADPH + H+ + 3-Dehydroshikimate in the cytosol. Shikimate 5-Dehydrogenase (EC 1.1.1.25, 1.1.1.282), encoded by cju:C8J_0380.
- ATP + Shikimate <-> ADP + H+ + 3-phosphoshikimate in the cytosol. ATP:shikimate 3-phosphotransferase (EC 2.7.1.71), encoded by cju:C8J_0362.
- 3-phosphoshikimate + Phosphoenolpyruvate -> Phosphate + 5-O--1-Carboxyvinyl-3-phosphoshikimate in the cytosol. 3-Phosphoshikimate 1-Carboxyvinyltransferase (EC 2.5.1.19), encoded by cjm:CJM1_0861.
- 5-O--1-Carboxyvinyl-3-phosphoshikimate -> Phosphate + Chorismate in the cytosol. Chorismate Synthase (EC 4.2.3.5), encoded by cju:C8J_1536.
- L-Glutamine + Chorismate -> Pyruvate + L-Glutamate + H+ + Anthranilate in the cytosol. ANS (EC 4.1.3.27), encoded by cju:C8J_0323 or cju:C8J_0322 or fgu:SD28_04440.
- Anthranilate + PRPP -> N-5-phosphoribosyl-anthranilate + PPi + H+ in the cytosol. ANPRT (EC 2.4.2.18), encoded by daa:AKL17_1428 or cju:C8J_0323.
- N-5-phosphoribosyl-anthranilate <-> 1-(2-carboxyphenylamino)-1-deoxyribulose 5-phosphate in the cytosol. Pra Isomerase (EC 5.3.1.24), encoded by cju:C8J_0324.
- 1-(2-carboxyphenylamino)-1-deoxyribulose 5-phosphate + H+ -> CO2 + Indoleglycerol phosphate + H2O in the cytosol. 1-(2-Carboxyphenylamino)-1-deoxy-D-ribulose-5-phosphate (EC 4.1.1.48), encoded by cje:Cj0498.
- Indoleglycerol phosphate <-> indol + Glyceraldehyde3-phosphate in the cytosol. (1S,2R)-1-C-(Indol-3-Yl)Glycerol 3-Phosphate D-Glyceraldehyde-3-Phosphate-Lyase (EC 4.1.2.8, 4.2.1.20), encoded by cje:Cj0349 or cje:Cj0348.
- L-Serine + indol -> L-Tryptophan + H2O in the cytosol. L-Serine hydro-lyase (adding indoleglycerol-phosphate) (EC 4.2.1.122, 4.2.1.20), encoded by cje:Cj0349 or cje:Cj0348.
- NH3 + Chorismate -> H2O + Pyruvate + H+ + Anthranilate in the cytosol. Chorismate Pyruvate-Lyase (Amino-Accepting; Anthranilate-Forming) (EC 4.1.3.27), encoded by cju:C8J_0323 or cju:C8J_0322 or fgu:SD28_04440.
- Chorismate -> Prephenate in the cytosol. Chorismate Mutase (EC 5.4.99.5), encoded by cju:C8J_0293.
- Prephenate + H+ -> Phenylpyruvate + H2O + CO2 in the cytosol. Prephenate Dehydratase (EC 4.2.1.51, 4.2.1.91), encoded by pub:SAR11_1068 or fth:FTH_0181 or cju:C8J_0293 or ror:RORB6_24320 or peg:E5R92_00700.
- NAD + Prephenate -> NADH + CO2 + p-hydroxyphenylpyruvate in the cytosol. Prephenate Dehydrogenase (EC 1.3.1.12), encoded by cju:C8J_0123.

Genes: cje:Cj0498, cje:Cj0066c, pub:SAR11_1068, fth:FTH_0181, cju:C8J_0293, ror:RORB6_24320, peg:E5R92_00700, daa:AKL17_1428, cju:C8J_0323, cje:Cj0349, cje:Cj0348, cju:C8J_0322, fgu:SD28_04440, cjj:CJJ81176_0739, cju:C8J_0324, cju:C8J_0380, cju:C8J_1536, cju:C8J_0123, cjm:CJM1_0861, cju:C8J_0362, cju:C8J_0945